Amino sugar and nucleotide sugar metabolism in Lacticaseibacillus rhamnosus ATCC 21052
Subsystem of Lactobacillus rhamnosus ATCC 21052 (Tjmoutinho/Lactobacillus), a genome-scale metabolic model of Lacticaseibacillus rhamnosus ATCC 21052. It holds 15 reactions and 17 genes.
The model file names no subsystems; reactions are grouped by the subsystem or pathway that their identifiers have in BiGG, VMH, KEGG or MetaCyc, so a group may be only a fragment of its pathway.

1. ATP:L-arabinose 1-phosphotransferase, EC 2.7.1.46
   ATP + L-Arabinose ⇌ ADP + H+ + beta-L-Arabinose 1-phosphate  (cytosol)
   Genes: 1002365_._5_._peg_._1850

2. CDP-3,6-dideoxy-D-glucose 2-epimerase, EC 5.1.3.10
   CDPparatose ⇌ CDPtyvelose  (cytosol)
   Genes: 1002365_._5_._peg_._2293

3. N-Acetyl-D-glucosamine 1-phosphate 1,6-phosphomutase, EC 5.4.2.3
   N-Acetyl-D-glucosamine 6-phosphate ⇌ N-Acetyl-D-glucosamine1-phosphate  (cytosol)
   Genes: 1002365_._5_._peg_._126 or 1002365_._5_._peg_._407

4. UTP:N-acetyl-alpha-D-glucosamine-1-phosphate uridylyltransferase, EC 2.7.7.23
   UTP + N-Acetyl-D-glucosamine1-phosphate ⇌ PPi + UDP-N-acetylglucosamine  (cytosol)
   Genes: (1002365_._5_._peg_._2658 and 1002365_._5_._peg_._2658) or 1002365_._5_._peg_._2319

5. UDP-N-acetyl-D-glucosamine 2-epimerase, EC 3.2.1.183, 5.1.3.14
   H2O + UDP-N-acetylglucosamine → UDP + N-Acetyl-D-mannosamine  (cytosol)
   Genes: 1002365_._5_._peg_._2293

6. UDP-N-acetyl-D-glucosamine 4-epimerase, EC 5.1.3.2, 5.1.3.7
   UDP-N-acetylglucosamine ⇌ UDP-N-acetyl-D-galactosamine  (cytosol)
   Genes: 1002365_._5_._peg_._2032 or 1002365_._5_._peg_._2298

7. UDP-N-acetyl-D-glucosamine 2-epimerase, EC 5.1.3.14
   UDP-N-acetylglucosamine ⇌ UDP-N-acetyl-D-mannosamine  (cytosol)
   Genes: 1002365_._5_._peg_._2293

8. Phosphoenolpyruvate:UDP-N-acetyl-D-glucosamine 1-carboxyvinyl-transferase, EC 2.5.1.7
   UDP-N-acetylglucosamine + Phosphoenolpyruvate ⇌ Phosphate + UDP-N-acetylglucosamine enolpyruvate  (cytosol)
   Genes: 1002365_._5_._peg_._876

9. UDP-N-acetylmuramate:NADP+ oxidoreductase, EC 1.1.1.158, 1.3.1.98
   NADP + UDP-MurNAc ⇌ NADPH + H+ + UDP-N-acetylglucosamine enolpyruvate  (cytosol)
   Genes: 1002365_._5_._peg_._1559

10. N-Acetyl-D-glucosamine-6-phosphate amidohydrolase, EC 3.5.1.25
   H2O + N-Acetyl-D-glucosamine 6-phosphate ⇌ Acetate + D-Glucosamine phosphate  (cytosol)
   Genes: 1002365_._5_._peg_._1920 or 1002365_._5_._peg_._426

11. D-glucosamine-6-phosphate aminohydrolase (ketol isomerizing), EC 3.5.99.6
   H2O + D-Glucosamine phosphate → NH3 + D-fructose-6-phosphate  (cytosol)
   Genes: 1002365_._5_._peg_._1648

12. D-Glucosamine 1-phosphate 1,6-phosphomutase, EC 5.4.2.10
   D-Glucosamine1-phosphate ⇌ D-Glucosamine phosphate  (cytosol)
   Genes: 1002365_._5_._peg_._1543 or 1002365_._5_._peg_._1609

13. UDP-glucose 4,6-hydro-lyase (UDP-4-dehydro-6-deoxy-D-glucose-forming), EC 4.2.1.76
   UDP-glucose ⇌ H2O + UDP-4-oxo-6-deoxy-D-glucose  (cytosol)
   Genes: 1002365_._5_._peg_._892

14. Acetyl-CoA:D-glucosamine-1-phosphate N-acetyltransferase, EC 2.3.1.157
   Acetyl-CoA + D-Glucosamine1-phosphate → CoA + H+ + N-Acetyl-D-glucosamine1-phosphate  (cytosol)
   Genes: 1002365_._5_._peg_._2658 and 1002365_._5_._peg_._2658

15. ATP:D-galacturonate 1-phosphotransferase, EC 2.7.1.44
   ATP + D-Galacturonate ⇌ ADP + H+ + D-Galacturonate 1-phosphate  (cytosol)
   Genes: 1002365_._5_._peg_._1355